One subsystem of AGORA2 Streptococcus mutans UA159, a genome-scale metabolic model of Streptococcus mutans UA159, version 2.01: 167 reactions and 140 genes.

- ATP + H2O -> ADP + H+ + phosphate in the cytosol. Demand for ATP, Cytosolic, no gene assigned.
- -> DNA replication in the cytosol. DNA replication, encoded by SMU_1513 and (NP_721501.1 or SMU_1114) and unknown gene and (NP_721397.1 or SMU_1002) and SMU_1210 and SMU_589 and (SMU_821 or NP_721231.1) and (NP_721651.1 or SMU_1277) and SMU_01 and SMU_628 and SMU_1543 and SMU_480 and unknown gene and SMU_1662 and (SMU_1713c or NP_722042.1) and (NP_722174.1 or SMU_1859 or NP_722266.1) and SMU_1204 and SMU_1192 and SMU_1174 and SMU_1921 and (NP_721919.1 or SMU_1581) and (SMU_1712c or NP_722041.1) and SMU_02.
- -> Protein biosynthesis in the cytosol. Protein biosynthesis, encoded by SMU_2026c and SMU_120 and (NP_720628.1 or SMU_158) and SMU_2020 and SMU_154 and (NP_720921.1 or SMU_481) and (NP_721682.1 or SMU_1311) and SMU_340 and SMU_2135c and SMU_2032 and SMU_2022 and SMU_849 and SMU_2012 and SMU_1821c and SMU_2010 and (SMU_330 or NP_720783.1) and SMU_1512 and SMU_2003 and SMU_2011 and SMU_2008 and SMU_2025 and (NP_722441.1 or SMU_2158c) and SMU_2104a and (NP_721923.1 or SMU_1586) and SMU_445 and NP_722104.1 and (SMU_1639 or NP_721973.1) and SMU_846 and SMU_2018 and SMU_773c and SMU_1610 and SMU_1860 and (NP_722247.1 or SMU_1943) and SMU_1819 and SMU_1288 and SMU_699 and SMU_2024c and SMU_13 and SMU_2003a and SMU_1298 and SMU_698 and SMU_960 and SMU_2009 and (NP_721648.1 or NP_722390.1 or SMU_2102) and SMU_818 and SMU_2021 and SMU_2166 and (SMU_1992 or NP_722290.1) and SMU_357 and (SMU_2098 or NP_722386.1) and SMU_358 and (NP_722092.1 or SMU_1770) and (NP_721078.1 or SMU_650) and SMU_446 and (SMU_1505c or SMU_1510) and SMU_2000 and SMU_2017 and (SMU_1822 or NP_722141.1 or SMU_2101 or NP_722389.1) and SMU_170 and SMU_957 and SMU_1127 and SMU_2019 and (NP_720994.1 or SMU_558) and SMU_2015 and SMU_2139c and SMU_2014 and SMU_865 and SMU_2167 and SMU_2023c and SMU_2002 and SMU_1820c and SMU_169 and SMU_1626 and SMU_2007 and (NP_722195.1 or SMU_1886) and SMU_2016 and SMU_1858.
- -> RNA transcription in the cytosol. RNA transcription, encoded by SMU_1517 and SMU_901 and (NP_721859.1 or SMU_1514) and SMU_868 and SMU_1516 and unknown genes and SMU_418 and (SMU_822 or NP_721232.1) and SMU_1990 and SMU_1989 and SMU_2001 and SMU_336.
Boundary reactions, cytosol, leaves the system: 2-(Hydroxymethyl)phenol; 4-Hydroxy-benzyl alcohol; 5-deoxyribose; 5-Methylthio-D-ribose; Hydroquinone; teichuronic acid (GlcA + GalNac, 45 repeating unit).
Boundary reactions, cytosol, both ways: 4,5-dihydroxy-2,3-pentanedione; Produced biomass; Peptidoglycan polymer (n-1 subunits).
Boundary reactions, extracellular space, both ways: meso-2,6-Diaminoheptanedioate; 4-Aminobenzoate; 7-Aminoclonazepam; chenodeoxycholate; L-cysteate(1-); Acetate; Acetaldehyde; N-acetyl-D-glucosamine; (R)-Acetoin; Adenine; L-alanine; L-alanyl-L-aspartate; L-alanyl-L-glutamine; L-alanyl-L-glutamate; L-alanylglycine; L-alanyl-L-histidine; L-alanyl-L-leucine; L-alanyl-L-threonine; 7-Amino Nitrozepam; L-arabinose; Arbutin; L-arginine; Arsenobetaine; L-aspartate; Biotin; butanesulfonate; benzoate; Benzamide; calcium(2+); Cadmium; cellobiose; L-cysteinylglycine; Chloramphenicol; Choline; Cholate; Choline sulfate; Citrate; Chloride; Carbon dioxide; Co2+; L-Carnitine; crotonobetaine; Cu2+; L-cysteine; Clonazepam; deoxycholic acid; Gemcitabine; 2,2-Difluorodeoxyuridine; glycochenodeoxycholate; Diacetyl; ethanesulfonate; Ethanol; Fe2+; Fe3+; Ferrichrome; Folate; Formate; D-Fructose; D-Galactose; galactitol; D-Glucosamine; gamma-butyrobetaine; glycocholate; D-glucose; L-glutamine; L-glutamate; Glycine; Glycyl-L-asparagine; Glycyl-L-aspartate; glycine betaine; Glycerol; Gly-Cys; Glycyl-L-glutamine; Glycyl-L-glutamate; Glycylleucine; Glycyl-L-methionine; Glycylphenylalanine; Glycylproline; Glycyl-L-tyrosine; Guanine; proton; Water; Hydrogen sulfide; hexanesulfonate; Hg2+; L-histidine; L-isoleucine; Chicory inulin; Isethionic acid; potassium; Kestose (2 fru, 1 glc inulin-type fructo-oligosaccharide); Kestopentaose (4 fru, 1 glc inulin-type fructo-oligosaccharide); Kestotetraose (3 fru, 1 glc inulin-type fructo-oligosaccharide); L-lactate; Lactose; L-leucine; L-lysine; Maltose; Maltohexaose; maltotriose; D-Mannose; mannotriose (beta-1,4); Melibiose; D-Methionine; L-methionine; L-methionyl-L-alanine; L-methionine-R-sulfoxide; L-Methionine Sulfoxide; magnesium; Mn2+; D-Mannitol; 3-(n-Morpholino)Propanesulfonic Acid; Menaquinone 7; methanesulfonate; Nicotinate; Nicotinamide; Nitrosochloramphenicol; Ammonium; NMN; Nitrazepam, Benzalin, Neozepam; O2; Lead; L-phenylalanine; Protoheme; hydrogenphosphate; (R)-Pantothenate; L-proline; Putrescine; Pyridoxamine; Raffinose; Riboflavin; Salicin; D-glucitol; L-serine; sulfate; Spermidine; starch, structure 1 (1,6-{7[1,4-Glc], 4[1,4-Glc]}); starch, structure 2 (1,6-{2[1,4-Glc], [1,4-Glc]}); Succinate; Sucrose; sulfoacetate; Taurine; taurocholate; taurochenodeoxycholate; Taurodeoxycholic acid; Thiamin; L-threonine; Trehalose; L-tryptophan; L-tyrosine.
Boundary reactions, extracellular space, both ways: uracil; L-valine; xylitol; Zinc.

Genes: SMU_1513, NP_721501.1, SMU_1114, NP_721397.1, SMU_1002, SMU_1210, SMU_589, SMU_821, NP_721231.1, NP_721651.1, SMU_1277, SMU_01, SMU_628, SMU_1543, SMU_480, SMU_1662, SMU_1713c, NP_722042.1, NP_722174.1, SMU_1859, NP_722266.1, SMU_1204, SMU_1192, SMU_1174, SMU_1921, NP_721919.1, SMU_1581, SMU_1712c, NP_722041.1, SMU_02, SMU_2026c, SMU_120, NP_720628.1, SMU_158, SMU_2020, SMU_154, NP_720921.1, SMU_481, NP_721682.1, SMU_1311, SMU_340, SMU_2135c, SMU_2032, SMU_2022, SMU_849, SMU_2012, SMU_1821c, SMU_2010, SMU_330, NP_720783.1, SMU_1512, SMU_2003, SMU_2011, SMU_2008, SMU_2025, NP_722441.1, SMU_2158c, SMU_2104a, NP_721923.1, SMU_1586, SMU_445, NP_722104.1, SMU_1639, NP_721973.1, SMU_846, SMU_2018, SMU_773c, SMU_1610, SMU_1860, NP_722247.1, SMU_1943, SMU_1819, SMU_1288, SMU_699, SMU_2024c, SMU_13, SMU_2003a, SMU_1298, SMU_698, SMU_960, SMU_2009, NP_721648.1, NP_722390.1, SMU_2102, SMU_818, SMU_2021, SMU_2166, SMU_1992, NP_722290.1, SMU_357, SMU_2098, NP_722386.1, SMU_358, NP_722092.1, SMU_1770, NP_721078.1, SMU_650, SMU_446, SMU_1505c, SMU_1510, SMU_2000, SMU_2017, SMU_1822, NP_722141.1, SMU_2101, NP_722389.1, SMU_170, SMU_957, SMU_1127, SMU_2019, NP_720994.1, SMU_558, SMU_2015, SMU_2139c, SMU_2014, SMU_865, SMU_2167, SMU_2023c, SMU_2002, SMU_1820c, SMU_169, SMU_1626, SMU_2007, NP_722195.1, SMU_1886, SMU_2016, SMU_1858, SMU_1517, SMU_901, NP_721859.1, SMU_1514, SMU_868, SMU_1516, SMU_418, SMU_822, NP_721232.1, SMU_1990, SMU_1989, SMU_2001, SMU_336

Subsystem: Exchange/demand reaction